Path2Models BMID000000142660: Histidine metabolism
Organism: Paenibacillus polymyxa M1
10 reactions and 10 genes.
The model assigns no subsystems; reactions are grouped by the KEGG pathway of their KEGG reaction, so a group may be only a fragment of its pathway. Arrows are two-way because the pipeline did not curate directions.

- ATP + 5-phosphoribosyl diphosphate <=> diphosphate(3-) + 1-(5-phospho-D-ribosyl)-ATP in the intracellular. 1-(5-phospho-D-ribosyl)-ATP:diphosphate phospho-alpha-D-ribosyl-transferase (EC 2.4.2.17), encoded by PPM_0150 or PPM_0151. KEGG R01071.
- H(+) + diphosphate(3-) + 1-(5-phosphoribosyl)-5'-AMP <=> 1-(5-phospho-D-ribosyl)-ATP + H2O in the intracellular. Phosphoribosyl-ATP pyrophosphohydrolase (EC 3.6.1.31), encoded by PPM_0157. KEGG R04035.
- 3-(imidazol-4-yl)-2-oxopropyl phosphate(2-) + L-glutamate <=> L-histidinol phosphate(1-) + 2-oxoglutarate in the intracellular. 5-Amino-2-oxopentanoate:2-oxoglutarate aminotransferase (EC 2.6.1.9), encoded by PPM_2924. KEGG R03243.
- L-histidinol(1+) + phosphate <=> L-histidinol phosphate(1-) + H2O in the intracellular. L-Histidinol-phosphate phosphohydrolase (EC 3.1.3.15), encoded by PPM_0158. KEGG R03013.
- 3-(imidazol-4-yl)-2-oxopropyl phosphate(2-) + H2O <=> D-erythro-1-(imidazol-4-yl)glycerol 3-phosphate(2-) in the intracellular. D-erythro-1-(Imidazol-4-yl)glycerol 3-phosphate hydro-lyase (EC 4.2.1.19), encoded by PPM_0153. KEGG R03457.
- H(+) + D-erythro-1-(imidazol-4-yl)glycerol 3-phosphate(2-) + 5-amino-1-(5-phospho-D-ribosyl)imidazole-4-carboxamide(2-) + L-glutamate <=> 5-[(5-phospho-1-deoxy-D-ribulos-1-ylimino)methylamino]-1-(5-phospho-D-ribosyl)imidazole-4-carboxamide + L-glutamine zwitterion in the intracellular. R04558 (EC 2.4.2.-, 4.1.3.-), encoded by PPM_0156 or PPM_0154. KEGG R04558.
- 1-(5-phospho-D-ribosyl)-5-[(5-phospho-D-ribosylamino)methylideneamino]imidazole-4-carboxamide(4-) <=> 5-[(5-phospho-1-deoxy-D-ribulos-1-ylimino)methylamino]-1-(5-phospho-D-ribosyl)imidazole-4-carboxamide in the intracellular. N-(5'-Phospho-D-ribosylformimino)-5-amino-1- (5''-phospho-D-ribosyl)-4-imidazolecarboxamide ketol-isomerase (EC 5.3.1.16), encoded by PPM_0155. KEGG R04640.
- 1-(5-phospho-D-ribosyl)-5-[(5-phospho-D-ribosylamino)methylideneamino]imidazole-4-carboxamide(4-) <=> 1-(5-phosphoribosyl)-5'-AMP + H2O in the intracellular. 1-(5-phospho-D-ribosyl)-AMP 1,6-hydrolase (EC 3.5.4.19), encoded by PPM_0157. KEGG R04037.
- H2O + L-histidinal + NAD(+) <=> 2 H(+) + NADH(2-) + L-histidine zwitterion in the intracellular. L-histidinal:NAD+ oxidoreductase (EC 1.1.1.23), encoded by PPM_0152. KEGG R01163.
- H(+) + NADH(2-) + L-histidinal <=> L-histidinol(1+) + NAD(+) in the intracellular. L-Histidinol:NAD+ oxidoreductase (EC 1.1.1.23), encoded by PPM_0152. KEGG R03012.

Genes: PPM_0150, PPM_0151, PPM_0152, PPM_0158, PPM_2924, PPM_0153, PPM_0155, PPM_0157, PPM_0156, PPM_0154